Benzoate degradation in Mycobacterium avium subsp. avium ATCC 25291
Subsystem of AGORA 1.03 Mycobacterium avium subsp. avium ATCC 25291, a genome-scale metabolic model of Mycobacterium avium subsp. avium ATCC 25291. It holds 4 reactions and 8 genes.

1. 2-Oxo-2,5-dihydrofuran-5-acetate delta3-delat2-isomerase
   Muconolactone <-> 5-Oxo-4,5-dihydrofuran-2-acetate  (cytosol)
   Genes: g.2261.peg.957

2. protocatechuate 3,4-dioxygenase
   Protocatechuate + O2 <-> 3-Carboxy-cis,cis-muconate + 2 H+  (cytosol)
   Genes: g.2261.peg.2374 or g.2261.peg.2646

3. 2-Carboxy-2,5-dihydro-5-oxofuran-2-acetate lyase (decyclizing)
   2-Carboxy-2,5-dihydro-5-oxofuran-2-acetate <-> 3-Carboxy-cis,cis-muconate + H+  (cytosol)
   Genes: g.2261.peg.2360 or g.2261.peg.2158

4. 4-carboxymuconolactone decarboxylase, EC 4.1.1.44
   2-Carboxy-2,5-dihydro-5-oxofuran-2-acetate + H+ -> 5-Oxo-4,5-dihydrofuran-2-acetate + CO2  (cytosol)
   Genes: g.2261.peg.4549 or g.2261.peg.2301 or g.2261.peg.4430

Genes: g.2261.peg.957, g.2261.peg.2374, g.2261.peg.2646, g.2261.peg.4549, g.2261.peg.2301, g.2261.peg.4430, g.2261.peg.2360, g.2261.peg.2158